One subsystem of . (ModelSEED/MicrobiomeNotebooks), a genome-scale metabolic model of [Clostridium] saccharolyticum WM1: 6 reactions and 1 gene.
The model file names no subsystems; reactions are grouped by the subsystem or pathway that their identifiers have in BiGG, VMH, KEGG or MetaCyc, so a group may be only a fragment of its pathway.

reaction | equation | compartment | EC | gene rule | PMID
(S)-Hydroxydecanoyl-CoA hydro-lyase | (S)-Hydroxydecanoyl-CoA <-> H2O + (2E)-Decenoyl-CoA | cytosol | 4.2.1.17, 4.2.1.74 | CNGHJF_19840 | -
(S)-3-Hydroxydodecanoyl-CoA hydro-lyase | (S)-3-Hydroxydodecanoyl-CoA <-> H2O + (2E)-Dodecenoyl-CoA | cytosol | 4.2.1.17, 4.2.1.74 | CNGHJF_19840 | -
(S)-3-Hydroxyhexadecanoyl-CoA hydro-lyase | (S)-3-Hydroxyhexadecanoyl-CoA <-> H2O + (2E)-Hexadecenoyl-CoA | cytosol | 4.2.1.17, 4.2.1.74 | CNGHJF_19840 | -
(S)-Hydroxyoctanoyl-CoA hydro-lyase | (S)-Hydroxyoctanoyl-CoA <-> H2O + (2E)-Octenoyl-CoA | cytosol | 4.2.1.17, 4.2.1.74 | CNGHJF_19840 | -
(S)-3-Hydroxytetradecanoyl-CoA hydro-lyase | (S)-3-Hydroxytetradecanoyl-CoA <-> H2O + (2E)-Tetradecenoyl-CoA | cytosol | 4.2.1.17, 4.2.1.74 | CNGHJF_19840 | -
(S)-Hydroxyhexanoyl-CoA hydro-lyase | (S)-Hydroxyhexanoyl-CoA <-> H2O + (2E)-Hexenoyl-CoA | cytosol | 4.2.1.-, 4.2.1.17, 4.2.1.74 | CNGHJF_19840 | -

Subsystem: Fatty acid elongation